One subsystem of Lactobacillus paracasei subsp. paracasei Lpp120 (Tjmoutinho/Lactobacillus), a genome-scale metabolic model of Lacticaseibacillus paracasei subsp. paracasei Lpp120: 3 reactions and 4 genes.
The model file names no subsystems; reactions are grouped by the subsystem or pathway that their identifiers have in BiGG, VMH, KEGG or MetaCyc, so a group may be only a fragment of its pathway.

reaction | equation | compartment | EC | gene rule | PMID
N-Acetyl-beta-alanine amidohydrolase | H2O + N-Acetyl-beta-alanine <-> Acetate + beta-Alanine | cytosol | 3.5.1.21 | 1256223_._3_._peg_._2359 or 1256223_._3_._peg_._641 | -
3-aminopropanal:NAD+ oxidoreductase | NADH + 2 H+ + beta-Alanine <-> H2O + NAD + 3-Aminopropanal | cytosol | 1.2.1.-, 1.2.1.19, 1.2.1.3 | 1256223_._3_._peg_._1306 | -
beta-alanyl-CoA ammonia-lyase (acryloyl-CoA-forming) | beta-Alanyl-CoA <-> NH3 + Acrylyl-CoA | cytosol | 4.3.1.6 | 1256223_._3_._peg_._676 | -

Subsystem: beta-Alanine metabolism